GCA_013393365.1 (dienerlab/2026_strain_course): methylglyoxal degradation III
Organism: an organism or community that the file does not name
27 reactions and 4 genes.

- NAD + Glycerol ⇌ H+ + NADH + D-Glyceraldehyde in the cytosol. Glycerol:NAD+ oxidoreductase (EC 1.1.1.21), encoded by AP022321_1_1651 or AP022321_1_1810. KEGG R01036; MetaNetX MNXR95709.
- NADP + Glycerol ⇌ H+ + NADPH + D-Glyceraldehyde in the cytosol. Glycerol:NADP+ oxidoreductase (EC 1.1.1.21), encoded by AP022321_1_1583 or AP022321_1_1651 or AP022321_1_1654 or AP022321_1_1810. KEGG R01041; MetaNetX MNXR95711.
- NADP + Xylitol ⇌ H+ + NADPH + Xylose in the cytosol. Xylitol:NADP+ oxidoreductase (EC 1.1.1.21), encoded by AP022321_1_1651 or AP022321_1_1654. KEGG R01431; MetaNetX MNXR105261.
- NAD + L-Lyxitol ⇌ H+ + NADH + L-Arabinose in the cytosol. L-Arabitol:NAD+ 1-oxidoreductase (EC 1.1.1.21), encoded by AP022321_1_1651 or AP022321_1_1654. KEGG R01758; MetaNetX MNXR107157.
- NADP + L-Lyxitol ⇌ H+ + NADPH + L-Arabinose in the cytosol. L-Arabitol:NADP+ 1-oxidoreductase (EC 1.1.1.21), encoded by AP022321_1_1651 or AP022321_1_1654. KEGG R01759; MetaNetX MNXR107158.
- NADP + Sorbitol ⇌ H+ + NADPH + D-Glucose in the cytosol. D-Glucitol:NADP+ 1-oxidoreductase (EC 1.1.1.21), encoded by AP022321_1_1651 or AP022321_1_1654.
- NADP + 1,2-Propanediol ⇌ H+ + NADPH + Lactaldehyde in the cytosol. Propane-1,2-diol:NAD+ 1-oxidoreductase (EC 1.1.1.21), encoded by AP022321_1_1651 or AP022321_1_1654. KEGG R02259, R02577; MetaNetX MNXR107414.
- NAD + Lactaldehyde ⇌ H+ + NADH + 2-Oxopropanal in the cytosol. Lactaldehyde:NAD+ 1-oxidoreductase (EC 1.1.1.21), encoded by AP022321_1_1651 or AP022321_1_1654. KEGG R02531, R10715; MetaNetX MNXR95715.
- NAD + D-Lactaldehyde ⇌ H+ + NADH + 2-Oxopropanal in the cytosol. (R)-Lactaldehyde:NAD+ oxidoreductase (EC 1.1.1.21), encoded by AP022321_1_1651 or AP022321_1_1654. KEGG R02527; MetaNetX MNXR101008.
- H+ + NADPH + 2-Oxopropanal ⇌ NADP + Acetol in the cytosol. aldose reductase (methylglyoxal) (EC 1.1.1.21), encoded by AP022321_1_1651 or AP022321_1_1654. KEGG R02528; MetaNetX MNXR95788.
- NAD + L-Lactaldehyde ⇌ H+ + NADH + 2-Oxopropanal in the cytosol. Lactaldehyde:NAD+ 1-oxidoreductase (EC 1.1.1.21), encoded by AP022321_1_1651 or AP022321_1_1654.
- NAD + Alditol ⇌ H+ + NADH + Aldose in the cytosol. Alditol:NAD+ 1-oxidoreductase (EC 1.1.1.21), encoded by AP022321_1_1651 or AP022321_1_1654. KEGG R02819; MetaNetX MNXR107749.
- NADP + Alditol ⇌ H+ + NADPH + Aldose in the cytosol. Alditol:NADP+ 1-oxidoreductase (EC 1.1.1.21), encoded by AP022321_1_1651 or AP022321_1_1654. KEGG R02820; MetaNetX MNXR107750.
- H+ + NADH + Galactose ⇌ NAD + Dulcose in the cytosol. galactitol:NAD+ 1-oxidoreductase (EC 1.1.1.21), encoded by AP022321_1_1651 or AP022321_1_1654. KEGG R01093; MetaNetX MNXR106821.
- H+ + NADPH + Galactose ⇌ NADP + Dulcose in the cytosol. galactitol:NADP+ 1-oxidoreductase (EC 1.1.1.21), encoded by AP022321_1_1651 or AP022321_1_1654. KEGG R01095; MetaNetX MNXR100003.
- H+ + NADH + beta D-Galactose ⇌ NAD + Dulcose in the cytosol. galactitol:NAD+ 1-oxidoreductase (EC 1.1.1.21), encoded by AP022321_1_1651 or AP022321_1_1654.
- H+ + NADH + alpha-D-Galactose ⇌ NAD + Dulcose in the cytosol. galactitol:NAD+ 1-oxidoreductase (EC 1.1.1.21), encoded by AP022321_1_1651 or AP022321_1_1654.
- H+ + NADPH + beta D-Galactose ⇌ NADP + Dulcose in the cytosol. galactitol:NADP+ 1-oxidoreductase (EC 1.1.1.21), encoded by AP022321_1_1651 or AP022321_1_1654.
- H+ + NADPH + alpha-D-Galactose ⇌ NADP + Dulcose in the cytosol. galactitol:NADP+ 1-oxidoreductase (EC 1.1.1.21), encoded by AP022321_1_1651 or AP022321_1_1654.
- NADP + Xylitol ⇌ H+ + NADPH + alpha-D-Xylose in the cytosol. xylitol:NADP+ oxidoreductase (EC 1.1.1.21), encoded by AP022321_1_1651 or AP022321_1_1654.
- NADP + Xylitol ⇌ H+ + NADPH + beta-D-Xylose in the cytosol. xylitol:NADP+ oxidoreductase (EC 1.1.1.21), encoded by AP022321_1_1651 or AP022321_1_1654.
- NAD + L-Lyxitol ⇌ H+ + NADH + beta-L-Arabinose in the cytosol. L-Arabitol:NAD+ 1-oxidoreductase (EC 1.1.1.21), encoded by AP022321_1_1651 or AP022321_1_1654.
- NADP + L-Lyxitol ⇌ H+ + NADPH + beta-L-Arabinose in the cytosol. L-Arabitol:NADP+ 1-oxidoreductase (EC 1.1.1.21), encoded by AP022321_1_1651 or AP022321_1_1654.
- NAD + L-Lyxitol ⇌ H+ + NADH + alpha-L-Arabinose in the cytosol. L-Arabitol:NAD+ 1-oxidoreductase (EC 1.1.1.21), encoded by AP022321_1_1651 or AP022321_1_1654.
- NADP + L-Lyxitol ⇌ H+ + NADPH + alpha-L-Arabinose in the cytosol. L-Arabitol:NADP+ 1-oxidoreductase (EC 1.1.1.21), encoded by AP022321_1_1651 or AP022321_1_1654.
- NADP + (2S)-propane-1,2-diol ⇌ H+ + NADPH + L-Lactaldehyde in the cytosol. Propane-1,2-diol:NAD+ 1-oxidoreductase (EC 1.1.1.21), encoded by AP022321_1_1651 or AP022321_1_1654.
- NADP + (R)-1,2-Propanediol ⇌ H+ + NADPH + D-Lactaldehyde in the cytosol. Propane-1,2-diol:NAD+ 1-oxidoreductase (EC 1.1.1.21), encoded by AP022321_1_1651 or AP022321_1_1654.

Genes: AP022321_1_1651, AP022321_1_1810, AP022321_1_1583, AP022321_1_1654